Streptomycin biosynthesis in an organism or community that the file does not name
Subsystem of gapfilled_cpd00220_c0 (C-CoMP-STC/GEM-mit1002), a genome-scale metabolic model of an organism or community that the file does not name. It holds 6 reactions and 7 genes.
The model file names no subsystems; reactions are grouped by the subsystem or pathway that their identifiers have in BiGG, VMH, KEGG or MetaCyc, so a group may be only a fragment of its pathway.

- Glucose-1-phosphate + TTP → PPi + dTDPglucose in the cytosol. dTTP:alpha-D-glucose-1-phosphate thymidylyltransferase (EC 2.7.7.24), encoded by 3444.
- dTDPglucose → H2O + dTDP-4-oxo-6-deoxy-D-glucose in the cytosol. dTDPglucose 4,6-hydro-lyase (EC 4.2.1.46), encoded by 2737 or 3441.
- dTDP-4-oxo-6-deoxy-D-glucose ⇌ dTDP-4-oxo-L-rhamnose in the cytosol. dTDP-4-dehydro-6-deoxy-D-glucose 3,5-epimerase (EC 5.1.3.13), encoded by 3443.
- NADP + dTDP-rhamnose ⇌ NADPH + H+ + dTDP-4-oxo-L-rhamnose in the cytosol. dTDP-6-deoxy-L-mannose:NADP+ 4-oxidoreductase (EC 1.1.1.133), encoded by 3442.
- H2O + Inositol 3-phosphate → Phosphate + L-Inositol in the cytosol. 1D-myo-Inositol 3-phosphate phosphohydrolase (EC 3.1.3.25), encoded by 2709.
- ATP + D-Glucose → ADP + H+ + D-glucose-6-phosphate in the cytosol. ATP:D-glucose 6-phosphotransferase (EC 2.7.1.1, 2.7.1.2), encoded by 2321.